MetaCyc:L-glutamate degradation IV in an organism or community that the file does not name
Subsystem of Model Exported from COBRA Toolbox (emilpaulitz/PCM), a genome-scale metabolic model of an organism or community that the file does not name. It holds 3 reactions.

1. succinate-semialdehyde:NAD+ oxidoreductase (R00713), EC 1.2.1.16, 1.2.1.24
   H2O, water + Nicotinamide adenine dinucleotide + Succinate semialdehyde → Nicotinamide adenine dinucleotide - reduced + H+, proton + Succinate  (chloroplast)
   Rhea 13217, 13218; KEGG R00713; MetaNetX MNXR104540
   Note: Evidence and GPR from Uniprot or BRENDA

2. 4-aminobutanoate:2-oxoglutarate aminotransferase (R01648), EC 2.6.1.19
   alpha-Ketoglutarate, 2-Oxoglutarate + H+, proton + 4-Aminobutanoate ⇌ Glutamate + Succinate semialdehyde  (chloroplast)
   Rhea 23352, 23353; KEGG R01648; MetaNetX MNXR95186
   Note: Evidence and GPR from Uniprot or BRENDA

3. L-glutamate 1-carboxy-lyase (4-aminobutanoate-forming) (R00261), EC 4.1.1.15
   Glutamate + H+, proton → CO2, carbon dioxide + 4-Aminobutanoate  (chloroplast)
   Rhea 17785, 17786; KEGG R00261; MetaNetX MNXR95942
   Note: Evidence and GPR from Uniprot or BRENDA